Path2Models BMID000000142679: Carbon fixation pathways in prokaryotes
Organism: Desulfomonile tiedjei (strain ATCC 49306 / DSM 6799 / DCB-1)
37 reactions and 132 genes.
The model assigns no subsystems; reactions are grouped by the KEGG pathway of their KEGG reaction, so a group may be only a fragment of its pathway. Arrows are two-way because the pipeline did not curate directions.

1. Succinate:CoA ligase (ADP-forming), EC 6.2.1.4, 6.2.1.5
   ADP + phosphate + succinyl-CoA(5-) <-> CoA + succinate(2-) + ATP  (intracellular)
   Genes: Desti_4047 or Desti_4048

2. Succinate:(acceptor) oxidoreductase, EC 1.3.5.1, 1.3.99.1
   H(+) + succinate(2-) + FAD <-> H(+) + FADH2 + fumarate(2-)  (intracellular)
   Genes: Desti_1887 or Desti_1888 or Desti_2611 or Desti_2612 or Desti_3249 or Desti_3491 or Desti_4517

3. (S)-malate hydro-lyase (fumarate-forming), EC 4.2.1.2
   H2O + fumarate(2-) <-> (S)-malate  (intracellular)
   Genes: Desti_1892 or Desti_3757 or Desti_5538 or Desti_5539

4. (S)-malate:NAD+ oxidoreductase, EC 1.1.1.299, 1.1.1.37, 1.1.1.38
   H(+) + NADH(2-) + oxaloacetate <-> NAD(+) + (S)-malate  (intracellular)
   Genes: Desti_3839

5. succinyl-CoA:malate CoA-transferase, EC 2.8.3.-
   succinyl-CoA(5-) + (S)-malate <-> (S)-malyl-CoA + succinate(2-)  (intracellular)
   Genes: Desti_4047 or Desti_4048

6. (S)-3-Hydroxybutanoyl-CoA:NAD+ oxidoreductase, EC 1.1.1.157, 1.1.1.211, 1.1.1.35
   H(+) + NADH(2-) + acetoacetyl-CoA(4-) <-> (S)-3-hydroxybutanoyl-CoA(4-) + NAD(+)  (intracellular)
   Genes: Desti_2137 or Desti_2158 or Desti_2453 or Desti_4689 or Desti_4506

7. (S)-3-Hydroxybutanoyl-CoA hydro-lyase, EC 4.2.1.-, 4.2.1.116, 4.2.1.17, 4.2.1.55
   H2O + crotonoyl-CoA(4-) <-> (S)-3-hydroxybutanoyl-CoA(4-)  (intracellular)
   Genes: Desti_3010 or Desti_5016 or Desti_4506 or Desti_5431

8. 5-methyltetrahydrofolate:NAD+ oxidoreductase, EC 1.5.1.20
   H(+) + NADH(2-) + (6R)-5,10-methylenetetrahydrofolate <-> 5-methyltetrahydrofolate(2-) + NAD(+)  (intracellular)
   Genes: Desti_5585

9. Tetrahydrofolate + Acetyl-CoA <=> 5-Methyltetrahydrofolate + CoA + CO, EC 2.3.1.169
   (6S)-5,6,7,8-tetrahydrofolate + acetyl-CoA(4-) <-> 5-methyltetrahydrofolate(2-) + CoA + carbon monoxide(1+)  (intracellular)
   Genes: Desti_0230 or Desti_0231

10. 5-Methyltetrahydrofolate:Corrinoid Co-methyltransferase, EC 2.1.1.-, 2.3.1.169
   H(+) + 5-methyltetrahydrofolate(2-) + corrinoid <-> (6S)-5,6,7,8-tetrahydrofolate + Methyl-Co(III) corrinoid protein  (intracellular)
   Genes: Desti_0229

11. Formate:tetrahydrofolate ligase (ADP-forming), EC 3.5.4.9, 6.3.4.3
   ATP + formate + (6S)-5,6,7,8-tetrahydrofolate <-> 10-formyltetrahydrofolate(2-) + ADP + phosphate  (intracellular)
   Genes: Desti_2763 or Desti_1129 or Desti_5022

12. 5,10-Methenyltetrahydrofolate 5-hydrolase (decyclizing), EC 3.5.4.9, 6.3.4.3
   H2O + (6R)-5,10-methenyltetrahydrofolate <-> H(+) + 10-formyltetrahydrofolate(2-)  (intracellular)
   Genes: Desti_2379

13. carbon-monoxide,water:ferredoxin oxidoreductase, EC 1.2.7.4
   CO(2) + reduced ferredoxin <-> oxidized ferredoxin + H2O + carbon monoxide(1+)  (intracellular)
   Genes: Desti_0232 or Desti_0679 or Desti_0680 or Desti_1106 or Desti_1107 or Desti_1813 or Desti_1814 or Desti_1837 or Desti_2397 or Desti_4815 or Desti_5404 or Desti_5405

14. pyruvate:ferredoxin 2-oxidoreductase (CoA-acetylating), EC 1.2.7.-, 1.2.7.1
   H(+) + CO(2) + reduced ferredoxin + acetyl-CoA(4-) <-> CoA + oxidized ferredoxin + pyruvate  (intracellular)
   Genes: Desti_2540 or Desti_2541 or Desti_2542 or Desti_2543 or Desti_5623 or Desti_5624 or Desti_5625 or Desti_5626 or Desti_0240 or Desti_0751 or Desti_0752 or Desti_0755 or Desti_0756 or Desti_1340 or Desti_1341 or Desti_1342 or Desti_1343 or Desti_2141 or Desti_2378

15. 2-oxoglutarate:ferredoxin oxidoreductase (decarboxylating), EC 1.2.7.3
   2 H(+) + CO(2) + 2 reduced ferredoxin + succinyl-CoA(5-) <-> CoA + 2 oxidized ferredoxin + 2-oxoglutarate  (intracellular)
   Genes: Desti_0011 or Desti_0012 or Desti_0013 or Desti_0014 or Desti_0860 or Desti_0861 or Desti_0862 or Desti_3038 or Desti_3039 or Desti_3040 or Desti_3041 or Desti_3758 or Desti_3759 or Desti_0240 or Desti_0755 or Desti_1340

16. Isocitrate:NADP+ oxidoreductase (decarboxylating), EC 1.1.1.42
   CO(2) + 2-oxoglutarate + NADPH <-> NADP(+) + isocitrate(3-)  (intracellular)
   Genes: Desti_4253

17. isocitrate hydro-lyase (cis-aconitate-forming), EC 4.2.1.3
   H2O + cis-aconitate(3-) <-> isocitrate(3-)  (intracellular)
   Genes: Desti_1767

18. 3-oxopropanoate:NADP+ oxidoreductase (CoA-malonylating), EC 1.2.1.-, 1.2.1.18, 1.2.1.75
   H(+) + malonyl-CoA(5-) + NADPH <-> CoA + 3-oxopropanoate + NADP(+)  (intracellular)
   Genes: Desti_0413 or Desti_5357

19. 5,10-methylenetetrahydrofolate:NADP+ oxidoreductase, EC 1.5.1.5
   (6R)-5,10-methylenetetrahydrofolate + NADP(+) <-> (6R)-5,10-methenyltetrahydrofolate + NADPH  (intracellular)
   Genes: Desti_2379

20. formate:NADP+ oxidoreductase, EC 1.2.1.2, 1.2.1.43
   formate + NADP(+) <-> CO(2) + NADPH  (intracellular)
   Genes: Desti_2930 or Desti_1804 or Desti_1805 or Desti_2314 or Desti_2315 or Desti_2754 or Desti_3177

21. phosphate:oxaloacetate carboxy-lyase (adding phosphate;phosphoenolpyruvate-forming), EC 4.1.1.31
   H(+) + oxaloacetate + phosphate <-> CO(2) + H2O + phosphoenolpyruvate  (intracellular)
   Genes: Desti_0357

22. ATP:pyruvate,phosphate phosphotransferase, EC 2.7.9.1
   pyruvate + ATP + phosphate <-> H(+) + diphosphate(3-) + AMP + phosphoenolpyruvate  (intracellular)
   Genes: Desti_4889

23. ATP:pyruvate,water phosphotransferase, EC 2.7.9.2
   H2O + pyruvate + ATP <-> 2 H(+) + AMP + phosphoenolpyruvate + phosphate  (intracellular)
   Genes: Desti_0395 or Desti_0829 or Desti_0830 or Desti_1171 or Desti_0534

24. Acetate:CoA ligase (AMP-forming), EC 6.2.1.1
   diphosphate(3-) + AMP + acetyl-CoA(4-) <-> CoA + acetate + ATP  (intracellular)
   Genes: Desti_0219 or Desti_2345 or Desti_2348 or Desti_4164

25. ATP:acetate phosphotransferase, EC 2.7.2.1, 2.7.2.15
   acetyl phosphate(2-) + ADP <-> acetate + ATP  (intracellular)
   Genes: Desti_2532 or Desti_4395 or Desti_5570

26. Pyruvate:carbon-dioxide ligase (ADP-forming), EC 6.4.1.1
   pyruvate + ATP + bicarbonate <-> H(+) + oxaloacetate + ADP + phosphate  (intracellular)
   Genes: Desti_2355 or Desti_4219

27. acetyl-CoA:oxaloacetate C-acetyltransferase [(pro-S)-carboxymethyl-forming, ADP-phosphorylating], EC 2.3.3.8, 4.1.3.6
   CoA + citrate + ATP <-> acetyl-CoA(4-) + oxaloacetate + ADP + phosphate  (intracellular)
   Genes: Desti_2613 or Desti_5089

28. Acetyl-CoA:acetyl-CoA C-acetyltransferase, EC 2.3.1.16, 2.3.1.9
   CoA + acetoacetyl-CoA(4-) <-> 2 acetyl-CoA(4-)  (intracellular)
   Genes: Desti_0807 or Desti_1477 or Desti_1637 or Desti_1764 or Desti_2138 or Desti_2159 or Desti_2250 or Desti_2452 or Desti_3732 or Desti_5039 or Desti_5425 or Desti_5426 or Desti_5428

29. acetyl-CoA:phosphate acetyltransferase, EC 2.3.1.8
   CoA + acetyl phosphate(2-) <-> acetyl-CoA(4-) + phosphate  (intracellular)
   Genes: Desti_4396 or Desti_5202 or Desti_5569

30. Acetyl-CoA:carbon-dioxide ligase (ADP-forming), EC 6.4.1.2
   H(+) + malonyl-CoA(5-) + ADP + phosphate <-> acetyl-CoA(4-) + ATP + bicarbonate  (intracellular)
   Genes: Desti_2119

31. Propanoyl-CoA:carbon-dioxide ligase (ADP-forming), EC 6.4.1.3
   H(+) + (S)-methylmalonyl-CoA(5-) + ADP + phosphate <-> ATP + bicarbonate + propionyl-CoA(4-)  (intracellular)
   Genes: Desti_3940 or Desti_3941 or Desti_4049

32. citrate hydro-lyase (cis-aconitate-forming), EC 4.2.1.3, 4.2.1.4
   H2O + cis-aconitate(3-) <-> citrate  (intracellular)
   Genes: Desti_1767

33. (R)-Methylmalonyl-CoA CoA-carbonylmutase, EC 5.4.99.2
   succinyl-CoA(5-) <-> (R)-methylmalonyl-CoA(5-)  (intracellular)
   Genes: Desti_1832 or Desti_1833 or Desti_2572 or Desti_2975 or Desti_4050

34. Methylmalonyl-CoA epimerase, EC 5.1.99.1
   (R)-methylmalonyl-CoA(5-) <-> (S)-methylmalonyl-CoA(5-)  (intracellular)
   Genes: Desti_2972 or Desti_3852

35. 3-Hydroxypropionyl-CoA hydro-lyase, EC 4.2.1.116, 4.2.1.17
   H2O + acryloyl-CoA(4-) <-> 3-hydroxypropanoyl-CoA(4-)  (intracellular)
   Genes: Desti_3010 or Desti_5016

36. Vinylacetyl-CoA delta3-delta2-isomerase, EC 5.3.3.3
   crotonoyl-CoA(4-) <-> vinylacetyl-CoA(4-)  (intracellular)
   Genes: Desti_1603 or Desti_3036

37. 4-hydroxybutanoyl-CoA hydro-lyase, EC 4.2.1.120
   H2O + vinylacetyl-CoA(4-) <-> 4-hydroxybutyryl-CoA(4-)  (intracellular)
   Genes: Desti_1603 or Desti_3036